Lipoic acid metabolism - Lactococcus lactis subsp. lactis KF147
KEGG pathway llk00785
Organism: Lactococcus lactis subsp. lactis KF147 (Prokaryotes > Bacteria > Bacilli > Lactococcus)
Projected from a reference pathway through KEGG orthologs, so not all of it need apply to this organism.
Class: Metabolism > Metabolism of cofactors and vitamins

Pyruvate oxidation, pyruvate => acetyl-CoA (module M00307, complete in this genome):
1. Pyruvate + Thiamin diphosphate => 2-(alpha-Hydroxyethyl)thiamine diphosphate. Pyruvate + Thiamin diphosphate <=> 2-(alpha-Hydroxyethyl)thiamine diphosphate + CO2 (R00014, EC 1.2.4.1). Catalysed by pyruvate dehydrogenase E1 component subunit alpha: pdhA (LLKF_0038); pyruvate dehydrogenase E1 component subunit beta: pdhB (LLKF_0037).
2. 2-(alpha-Hydroxyethyl)thiamine diphosphate + Enzyme N6-(lipoyl)lysine <=> [Dihydrolipoyllysine-residue acetyltransferase] S-acetyldihydrolipoyllysine + Thiamin diphosphate (R03270, EC 1.2.4.1). Catalysed by pyruvate dehydrogenase E1 component subunit alpha: pdhA; pyruvate dehydrogenase E1 component subunit beta: pdhB.
3. [Dihydrolipoyllysine-residue acetyltransferase] S-acetyldihydrolipoyllysine => Acetyl-CoA + Enzyme N6-(dihydrolipoyl)lysine. Acetyl-CoA + Enzyme N6-(dihydrolipoyl)lysine <=> CoA + [Dihydrolipoyllysine-residue acetyltransferase] S-acetyldihydrolipoyllysine (R02569, EC 2.3.1.12). Catalysed by pyruvate dehydrogenase E2 component (dihydrolipoyllysine-residue acetyltransferase): pdhC (LLKF_0036).
* Alternative to steps 1-3: Pyruvate => Acetyl-CoA. Pyruvate + CoA + NAD+ <=> Acetyl-CoA + CO2 + NADH + H+ (R00209, EC 1.2.1.104). Catalysed by pyruvate dehydrogenase E1 component subunit alpha: pdhA; pyruvate dehydrogenase E1 component subunit beta: pdhB; dihydrolipoyl dehydrogenase: pdhD (LLKF_0035); pyruvate dehydrogenase E2 component (dihydrolipoyllysine-residue acetyltransferase): pdhC. Alternatively: 2 Reduced ferredoxin + Acetyl-CoA + CO2 + 2 H+ <=> 2 Oxidized ferredoxin + Pyruvate + CoA (R01196, EC 1.2.7.1). Catalysed by pyruvate-ferredoxin/flavodoxin oxidoreductase: nifJ (LLKF_0474). Alternatively: Pyruvate + CoA + Oxidized flavodoxin <=> Acetyl-CoA + CO2 + Reduced flavodoxin (R10866, EC 1.2.8.1). Catalysed by pyruvate-ferredoxin/flavodoxin oxidoreductase: nifJ.
4. Enzyme N6-(dihydrolipoyl)lysine <=> Enzyme N6-(lipoyl)lysine. Enzyme N6-(dihydrolipoyl)lysine + NAD+ <=> Enzyme N6-(lipoyl)lysine + NADH + H+ (R07618, EC 1.8.1.4). Catalysed by dihydrolipoyl dehydrogenase: pdhD.

Further reactions:
* Dihydrolipoylprotein <=> Lipoylprotein. Dihydrolipoylprotein + NAD+ <=> Lipoylprotein + NADH + H+ (R03815, EC 1.8.1.4). Catalysed by dihydrolipoyl dehydrogenase: pdhD.
* (R)-Lipoate => Lipoyl-AMP. ATP + (R)-Lipoate <=> Diphosphate + Lipoyl-AMP (R07770, EC 6.3.1.20). Catalysed by lipoate---protein ligase: lplL (LLKF_0039).
* Octanoic acid => [Lipoyl-carrier protein E2]-N6-octanoyl-L-lysine. ATP + Octanoic acid + Lipoyl-carrier protein E2 <=> [Lipoyl-carrier protein E2]-N6-octanoyl-L-lysine + AMP + Diphosphate (R12429, EC 6.3.1.20). Catalysed by lipoate---protein ligase: lplL.
* (R)-Lipoate => Lipoylprotein. ATP + (R)-Lipoate + Glycine cleavage system H <=> Lipoylprotein + AMP + Diphosphate (R12433, EC 6.3.1.20). Catalysed by lipoate---protein ligase: lplL.
* Dihydrolipoate => Dihydrolipoyl-AMP. ATP + Dihydrolipoate <=> Dihydrolipoyl-AMP + Diphosphate (R12434). Catalysed by lipoate---protein ligase: lplL.
* (R)-Lipoate => Enzyme N6-(lipoyl)lysine. ATP + (R)-Lipoate + Lipoyl-carrier protein E2 <=> Enzyme N6-(lipoyl)lysine + AMP + Diphosphate (R12449, EC 6.3.1.20). Catalysed by lipoate---protein ligase: lplL.

Modules complete in this genome:
* Pyruvate oxidation, pyruvate => acetyl-CoA (M00307)
